A KEGG organism pathway
Organism: Pseudarthrobacter chlorophenolicus (Prokaryotes > Bacteria > Actinomycetota > Pseudarthrobacter) (part 5 of 8)
Derived from the reference map by orthology, which does not show that the pathway is active here.

Further reactions
* 2-Hydroxy-5-methyl-cis,cis-muconate <=> 2-Oxo-5-methyl-cis-muconate (R05389, EC 5.3.2.6). Catalysed by 4-oxalocrotonate tautomerase: Achl_0086.
* OPC8-CoA <=> trans-2-Enoyl-OPC8-CoA. OPC8-CoA + FAD <=> trans-2-Enoyl-OPC8-CoA + FADH2 (R07888, EC 1.3.3.6). Catalysed by acyl-CoA oxidase: Achl_1889.
* 3-Oxo-OPC8-CoA <=> OPC6-CoA. OPC6-CoA + Acetyl-CoA <=> CoA + 3-Oxo-OPC8-CoA (R07891, EC 2.3.1.16). Catalysed by acetyl-CoA acyltransferase: Achl_1648.
* OPC6-CoA <=> trans-2-Enoyl-OPC6-CoA. OPC6-CoA + FAD <=> trans-2-Enoyl-OPC6-CoA + FADH2 (R07892, EC 1.3.3.6). Catalysed by acyl-CoA oxidase: Achl_1889.
* 3-Oxo-OPC6-CoA <=> OPC4-CoA. OPC4-CoA + Acetyl-CoA <=> CoA + 3-Oxo-OPC6-CoA (R07895, EC 2.3.1.16). Catalysed by acetyl-CoA acyltransferase: Achl_1648.
* OPC4-CoA <=> trans-2-Enoyl-OPC4-CoA. OPC4-CoA + FAD <=> trans-2-Enoyl-OPC4-CoA + FADH2 (R07896, EC 1.3.3.6). Catalysed by acyl-CoA oxidase: Achl_1889.
* 3-Oxo-OPC4-CoA <=> (+)-7-Isojasmonic acid CoA. (+)-7-Isojasmonic acid CoA + Acetyl-CoA <=> CoA + 3-Oxo-OPC4-CoA (R07899, EC 2.3.1.16). Catalysed by acetyl-CoA acyltransferase: Achl_1648.
* Pyruvate <=> Phosphoenolpyruvate. ATP + Pyruvate + H2O <=> AMP + Phosphoenolpyruvate + Orthophosphate (R00199, EC 2.7.9.2). Catalysed by pyruvate, water dikinase: Achl_0121, Achl_2080.
* Phosphoenolpyruvate <=> Oxaloacetate. Orthophosphate + Oxaloacetate <=> H2O + Phosphoenolpyruvate + CO2 (R00345, EC 4.1.1.31). Catalysed by phosphoenolpyruvate carboxylase: Achl_0742.
* Pyruvate <=> Oxaloacetate. ATP + Pyruvate + HCO3- <=> ADP + Orthophosphate + Oxaloacetate (R00344, EC 6.4.1.1). Catalysed by pyruvate carboxylase: Achl_1547.
* 2-Oxoglutarate <=> L-Glutamate. L-Glutamate + NADP+ + H2O <=> 2-Oxoglutarate + Ammonia + NADPH + H+ (R00248, EC 1.4.1.13, 1.4.1.4). Catalysed by glutamate dehydrogenase (NADP+): Achl_3577; glutamate synthase (NADPH) large chain: Achl_1686; glutamate synthase (NADPH) small chain: Achl_1687.
* D-Erythrose 4-phosphate + Glycerone phosphate <=> Sedoheptulose 1,7-bisphosphate. Sedoheptulose 1,7-bisphosphate <=> Glycerone phosphate + D-Erythrose 4-phosphate (R01829, EC 4.1.2.13). Catalysed by fructose-bisphosphate aldolase, class II: Achl_0658.
* 5'-Methylthioadenosine <=> S-Methyl-5-thio-D-ribose 1-phosphate. 5'-Methylthioadenosine + Orthophosphate <=> Adenine + S-Methyl-5-thio-D-ribose 1-phosphate (R01402, EC 2.4.2.28). Catalysed by purine-nucleoside/S-methyl-5'-thioadenosine phosphorylase / adenosine deaminase: Achl_1575.
* Dolichyl phosphate D-mannose + [Protein]-L-serine <=> (Man)1 (Ser/Thr)1. Dolichyl phosphate D-mannose + [Protein]-L-serine <=> Dolichyl phosphate + G13027 (R07620, EC 2.4.1.109). Catalysed by dolichyl-phosphate-mannose-protein mannosyltransferase: Achl_1275.
* L-2-Aminoadipate <=> 2-Oxoadipate. L-2-Aminoadipate + 2-Oxoglutarate <=> 2-Oxoadipate + L-Glutamate (R01939, EC 2.6.1.39). Catalysed by 2-aminoadipate transaminase: Achl_1775, Achl_3812.
* Hydroxypyruvate <=> D-Glycerate. D-Glycerate + NAD+ <=> Hydroxypyruvate + NADH + H+ (R01388, EC 1.1.1.26). Catalysed by glyoxylate reductase: Achl_0089, Achl_0193.
* D-Glycerate <=> 2-Phospho-D-glycerate. D-Glycerate + ATP <=> 2-Phospho-D-glycerate + ADP (R08572, EC 2.7.1.165). Catalysed by glycerate 2-kinase: Achl_0194, Achl_0239, Achl_0440, Achl_3439.
* 2-Phosphoglycolate <=> Glycolate. 2-Phosphoglycolate + H2O <=> Glycolate + Orthophosphate (R01334, EC 3.1.3.18). Catalysed by phosphoglycolate phosphatase: Achl_1821.
* Glycolate + Oxygen <=> Glyoxylate + Hydrogen peroxide (R00475, EC 1.1.3.15). Catalysed by glycolate dehydrogenase FAD-linked subunit: Achl_0865, Achl_1052, Achl_1780.
* Glyoxylate + L-Glutamate <=> 2-Oxoglutarate + Glycine. Glycine + 2-Oxoglutarate <=> Glyoxylate + L-Glutamate (R00372, EC 2.6.1.-). Catalysed by 2-aminoadipate transaminase: Achl_1775, Achl_3812.
* Glyoxylate <=> Glycine. L-Alanine + Glyoxylate <=> Pyruvate + Glycine (R00369, EC 2.6.1.-). Catalysed by 2-aminoadipate transaminase: Achl_1775, Achl_3812.
* Malonyl-[acp] methyl ester <=> 3-Ketoglutaryl-[acp] methyl ester. Malonyl-[acp] methyl ester + Malonyl-[acyl-carrier protein] <=> 3-Ketoglutaryl-[acp] methyl ester + CO2 + Acyl-carrier protein (R10115, EC 2.3.1.179). Catalysed by 3-oxoacyl-[acyl-carrier-protein] synthase II: Achl_0347, Achl_2208, Achl_4576.
* 3-Ketoglutaryl-[acp] methyl ester <=> 3-Hydroxyglutaryl-[acp] methyl ester. 3-Ketoglutaryl-[acp] methyl ester + NADPH + H+ <=> 3-Hydroxyglutaryl-[acp] methyl ester + NADP+ (R10116, EC 1.1.1.100). Catalysed by 3-oxoacyl-[acyl-carrier protein] reductase: Achl_1872, Achl_1892, Achl_2758, Achl_3307, Achl_4412.
* Glutaryl-[acp] methyl ester <=> 3-Ketopimeloyl-[acp] methyl ester. Glutaryl-[acp] methyl ester + Malonyl-[acyl-carrier protein] <=> 3-Ketopimeloyl-[acp] methyl ester + CO2 + Acyl-carrier protein (R10119, EC 2.3.1.179). Catalysed by 3-oxoacyl-[acyl-carrier-protein] synthase II: Achl_0347, Achl_2208, Achl_4576.
* 3-Ketopimeloyl-[acp] methyl ester <=> 3-Hydroxypimeloyl-[acp] methyl ester. 3-Ketopimeloyl-[acp] methyl ester + NADPH + H+ <=> 3-Hydroxypimeloyl-[acp] methyl ester + NADP+ (R10120, EC 1.1.1.100). Catalysed by 3-oxoacyl-[acyl-carrier protein] reductase: Achl_1872, Achl_1892, Achl_2758, Achl_3307, Achl_4412.
* 2-Methoxy-6-all-trans-polyprenyl-1,4-benzoquinol <=> 5-Methoxy-2-methyl-3-(all-trans-polyprenyl)benzene-1,4-diol. S-Adenosyl-L-methionine + 2-Methoxy-6-all-trans-polyprenyl-1,4-benzoquinol <=> S-Adenosyl-L-homocysteine + 5-Methoxy-2-methyl-3-(all-trans-polyprenyl)benzene-1,4-diol (R09737, EC 2.1.1.201). Catalysed by demethylmenaquinone methyltransferase / 2-methoxy-6-polyprenyl-1,4-benzoquinol methylase: Achl_2827.
* UDP-glucose <=> UDP-glucuronate. UDP-glucose + H2O + 2 NAD+ <=> UDP-glucuronate + 2 NADH + 2 H+ (R00286, EC 1.1.1.22). Catalysed by UDPglucose 6-dehydrogenase: Achl_1159.
* Xylitol <=> D-Xylulose. Xylitol + NAD+ <=> D-Xylulose + NADH + H+ (R01896, EC 1.1.1.14). Catalysed by L-iditol 2-dehydrogenase: Achl_1714.
* D-Xylulose <=> D-Xylulose 5-phosphate. ATP + D-Xylulose <=> ADP + D-Xylulose 5-phosphate (R01639, EC 2.7.1.17). Catalysed by xylulokinase: Achl_2176.
* trans-Cinnamate <=> cis-3-(3-Carboxyethenyl)-3,5-cyclohexadiene-1,2-diol. trans-Cinnamate + Oxygen + NADH + H+ <=> cis-3-(3-Carboxyethenyl)-3,5-cyclohexadiene-1,2-diol + NAD+ (R06783, EC 1.14.12.19). Catalysed by 3-phenylpropionate/trans-cinnamate dioxygenase ferredoxin reductase component: Achl_1302; 3-phenylpropionate/trans-cinnamate dioxygenase ferredoxin component: Achl_1847.
* Oxaloacetate <=> L-Aspartate. L-Aspartate + 2-Oxoglutarate <=> Oxaloacetate + L-Glutamate (R00355, EC 2.6.1.1). Catalysed by aspartate aminotransferase: Achl_0460, Achl_1431, Achl_2709; aspartate aminotransferase: Achl_2832.
* Pyruvate <=> L-Alanine. L-Alanine + 2-Oxoglutarate <=> Pyruvate + L-Glutamate (R00258, EC 2.6.1.2). Catalysed by alanine-synthesizing transaminase: Achl_2553, Achl_3862.
* (6Z,9Z,12Z,15Z,18Z,21Z)-Tetracosahexaenoyl-CoA => (2E,6Z,9Z,12Z,15Z,18Z,21Z)-Tetracosaheptaenoyl-CoA. (6Z,9Z,12Z,15Z,18Z,21Z)-Tetracosahexaenoyl-CoA + Oxygen <=> (2E,6Z,9Z,12Z,15Z,18Z,21Z)-Tetracosaheptaenoyl-CoA + Hydrogen peroxide (R07934, EC 1.3.3.6). Catalysed by acyl-CoA oxidase: Achl_1889.
* (6Z,9Z,12Z,15Z,18Z)-Tetracosapentaenoyl-CoA => (2E,6Z,9Z,12Z,15Z,18Z)-Tetracosahexaenoyl-CoA. (6Z,9Z,12Z,15Z,18Z)-Tetracosapentaenoyl-CoA + Oxygen <=> (2E,6Z,9Z,12Z,15Z,18Z)-Tetracosahexaenoyl-CoA + Hydrogen peroxide (R07950, EC 1.3.3.6). Catalysed by acyl-CoA oxidase: Achl_1889.
* Anthraniloyl-CoA <=> 2-Methylquinolin-4-ol. Anthraniloyl-CoA + 2 Malonyl-CoA <=> 2-Methylquinolin-4-ol + 3 CO2 + 3 CoA (R12049, EC 2.3.1.-). Catalysed by acyl carrier protein: Achl_2207.
* Indoleglycerol phosphate <=> Indole. Indoleglycerol phosphate <=> Indole + D-Glyceraldehyde 3-phosphate (R02340, EC 4.2.1.20). Catalysed by tryptophan synthase alpha chain: Achl_1684; tryptophan synthase beta chain: Achl_0140, Achl_1683.
* Acetate <=> Acetyl-CoA. ATP + Acetate + CoA <=> AMP + Diphosphate + Acetyl-CoA (R00235, EC 6.2.1.1). Catalysed by acetyl-CoA synthetase: Achl_3168.
* 2-Amino-3-carboxymuconate semialdehyde <=> 2-Aminomuconate semialdehyde. 2-Amino-3-carboxymuconate semialdehyde <=> 2-Aminomuconate semialdehyde + CO2 (R04323, EC 4.1.1.45). Catalysed by aminocarboxymuconate-semialdehyde decarboxylase: Achl_3548.
* 5,10-Methylenetetrahydrofolate <=> 5-Methyltetrahydrofolate. 5-Methyltetrahydrofolate + NAD+ <=> 5,10-Methylenetetrahydrofolate + NADH + H+ (R07168, EC 1.5.1.54). Catalysed by methylenetetrahydrofolate reductase (NADH): Achl_2125.
* 2-Oxo-3-hydroxy-4-phosphobutanoate <=> O-Phospho-4-hydroxy-L-threonine. O-Phospho-4-hydroxy-L-threonine + 2-Oxoglutarate <=> 2-Oxo-3-hydroxy-4-phosphobutanoate + L-Glutamate (R05085, EC 2.6.1.52). Catalysed by phosphoserine aminotransferase: Achl_0910.
* Pyridoxine phosphate <=> Pyridoxal phosphate. Pyridoxine phosphate + Oxygen <=> Hydrogen peroxide + Pyridoxal phosphate (R00278, EC 1.4.3.5). Catalysed by pyridoxamine 5'-phosphate oxidase: Achl_1505.
* L-4-Hydroxyphenylglycine + L-Arginine + L-Serine <=> Nocardicin G. 5 ATP + 3 L-4-Hydroxyphenylglycine + L-Arginine + L-Serine + H2O <=> 5 AMP + 5 Diphosphate + Nocardicin G + L-4-Hydroxyphenylglycyl-L-arginine (R10880). Catalysed by MbtH protein: Achl_1745.
* Thiamin monophosphate <=> Thiamine. Thiamin monophosphate + H2O <=> Thiamine + Orthophosphate (R02135, EC 3.1.3.100). Catalysed by ribosome biogenesis GTPase / thiamine phosphate phosphatase: Achl_0386, Achl_2387.
* 2-trans,6-trans-Farnesal <=> Farnesoic acid. 2-trans,6-trans-Farnesal + NAD+ + H2O <=> Farnesoic acid + NADH + H+ (R08146, EC 1.2.1.3). Catalysed by aldehyde dehydrogenase (NAD+): Achl_3333.
* 3-Ureidopropionate <=> beta-Alanine. 3-Ureidopropionate + H2O <=> beta-Alanine + CO2 + Ammonia (R00905, EC 3.5.1.6). Catalysed by beta-ureidopropionase / N-carbamoyl-L-amino-acid hydrolase: Achl_3520.
* (R)-3-Ureidoisobutyrate <=> (R)-3-Amino-2-methylpropanoate. (R)-3-Ureidoisobutyrate + H2O <=> (R)-3-Amino-2-methylpropanoate + CO2 + Ammonia (R04666, EC 3.5.1.6). Catalysed by beta-ureidopropionase / N-carbamoyl-L-amino-acid hydrolase: Achl_3520.
* Isocitrate <=> Glyoxylate. Isocitrate <=> Succinate + Glyoxylate (R00479, EC 4.1.3.1). Catalysed by isocitrate/methylisocitrate lyase: Achl_0711.
* Dethiobiotin <=> Biotin. Dethiobiotin + Sulfur donor + 2 S-Adenosyl-L-methionine + 2 e- + 2 H+ <=> Biotin + 2 L-Methionine + 2 5'-Deoxyadenosine (R01078, EC 2.8.1.6). Catalysed by biotin synthase: Achl_0984.
* L-Threonine <=> 2-Oxobutanoate. L-Threonine <=> 2-Oxobutanoate + Ammonia (R00996, EC 4.3.1.19). Catalysed by threonine dehydratase: Achl_1237, Achl_3420.
* Ammonia <=> L-Glutamine. ATP + L-Glutamate + Ammonia <=> ADP + Orthophosphate + L-Glutamine (R00253, EC 6.3.1.2). Catalysed by glutamine synthetase: Achl_1591, Achl_1594, Achl_3525.
* Very-long-chain acyl-CoA <=> Very-long-chain alpha-carboxyacyl-CoA. ATP + Very-long-chain acyl-CoA + HCO3- <=> ADP + Orthophosphate + Very-long-chain alpha-carboxyacyl-CoA (R13256, EC 6.4.1.-). Catalysed by acetyl-CoA/propionyl-CoA/long-chain acyl-CoA carboxylase, biotin carboxylase, biotin carboxyl carrier protein: Achl_0174; propionyl-CoA/long-chain acyl-CoA carboxylase carboxyl transferase subunit: Achl_1325; acyl-CoA carboxylase epsilon subunit: Achl_1324.
* (2R)-O-Phospho-3-sulfolactate <=> (2R)-3-Sulfolactate. (2R)-O-Phospho-3-sulfolactate + H2O <=> (2R)-3-Sulfolactate + Orthophosphate (R05789, EC 3.1.3.71). Catalysed by 2-phosphosulfolactate phosphatase: Achl_3486.
* Propanoyl-CoA <=> Propenoyl-CoA. Propanoyl-CoA + Oxygen <=> Propenoyl-CoA + Hydrogen peroxide (R12356, EC 1.3.3.6). Catalysed by acyl-CoA oxidase: Achl_1889.
* 3-Oxopropanoate <=> Acetyl-CoA. 3-Oxopropanoate + CoA + NAD+ <=> Acetyl-CoA + CO2 + NADH + H+ (R00705, EC 1.2.1.18, 1.2.1.27). Catalysed by malonate-semialdehyde dehydrogenase (acetylating) / methylmalonate-semialdehyde dehydrogenase: Achl_0630, Achl_0940.
* 3-Oxopropanoate <=> Acetyl-CoA. 3-Oxopropanoate + CoA + NADP+ <=> Acetyl-CoA + CO2 + NADPH + H+ (R00706, EC 1.2.1.18). Catalysed by malonate-semialdehyde dehydrogenase (acetylating) / methylmalonate-semialdehyde dehydrogenase: Achl_0630, Achl_0940.
* L-Xylulose 5-phosphate <=> L-Ribulose 5-phosphate. L-Ribulose 5-phosphate <=> L-Xylulose 5-phosphate (R03244, EC 5.1.3.22). Catalysed by L-ribulose-5-phosphate 3-epimerase: Achl_3693.
* L-Ribulose 5-phosphate <=> D-Xylulose 5-phosphate (R05850, EC 5.1.3.4). Catalysed by L-ribulose-5-phosphate 4-epimerase: Achl_0380.
* D-Galacturonate <=> D-Tagaturonate (R01983, EC 5.3.1.12). Catalysed by glucuronate isomerase: Achl_0787.
* Acetoacetate <=> (R)-3-Hydroxybutanoate. (R)-3-Hydroxybutanoate + NAD+ <=> Acetoacetate + NADH + H+ (R01361, EC 1.1.1.30). Catalysed by 3-hydroxybutyrate dehydrogenase: Achl_0578.
* 3-Aminopropanal <=> beta-Alanine. 3-Aminopropanal + NAD+ + H2O <=> beta-Alanine + NADH + H+ (R00904, EC 1.2.1.3). Catalysed by aldehyde dehydrogenase (NAD+): Achl_3333.
* L-Glutamate + L-Cysteine <=> gamma-L-Glutamyl-L-cysteine. ATP + L-Glutamate + L-Cysteine <=> ADP + Orthophosphate + gamma-L-Glutamyl-L-cysteine (R00894, EC 6.3.2.2). Catalysed by glutamate---cysteine ligase / carboxylate-amine ligase: Achl_2601, Achl_3020, Achl_3646.
* 1D-myo-Inositol 3-phosphate <=> myo-Inositol. 1D-myo-Inositol 3-phosphate + H2O <=> myo-Inositol + Orthophosphate (R01187, EC 3.1.3.25). Catalysed by myo-inositol-1(or 4)-monophosphatase: Achl_0929, Achl_1343.
* N4-Acetylaminobutanal <=> 4-Acetamidobutanoate. N4-Acetylaminobutanal + NAD+ + H2O <=> 4-Acetamidobutanoate + NADH + H+ (R05050, EC 1.2.1.3). Catalysed by aldehyde dehydrogenase (NAD+): Achl_3333.
* 2-Oxo-2,3-dihydrofuran-5-acetate <=> 3-Oxoadipate. 2-Oxo-2,3-dihydrofuran-5-acetate + H2O <=> 3-Oxoadipate (R02991, EC 3.1.1.24). Catalysed by 3-oxoadipate enol-lactonase: Achl_3851.
* 1-Acyl-sn-glycerol 3-phosphate <=> Phosphatidate. Phosphatidate + CoA <=> 1-Acyl-sn-glycerol 3-phosphate + Acyl-CoA (R02241, EC 2.3.1.51). Catalysed by 1-acyl-sn-glycerol-3-phosphate acyltransferase: Achl_1537, Achl_1553, Achl_1822, Achl_2253.
* 2,5-Dioxopentanoate <=> 2-Oxoglutarate. 2,5-Dioxopentanoate + NADP+ + H2O <=> 2-Oxoglutarate + NADPH + H+ (R00264, EC 1.2.1.26, 1.2.1.3). Catalysed by aldehyde dehydrogenase (NAD+): Achl_3333; 2,5-dioxopentanoate dehydrogenase: Achl_0350.
* (S)-1-Pyrroline-5-carboxylate <=> L-Proline. L-Proline + NAD+ <=> (S)-1-Pyrroline-5-carboxylate + NADH + H+ (R01248, EC 1.5.1.2). Catalysed by pyrroline-5-carboxylate reductase: Achl_3146.
* Pectin <=> Pectate. Pectin + n H2O <=> n Methanol + Pectate (R02362, EC 3.1.1.11). Catalysed by pectinesterase: Achl_0496, Achl_3820.
* Phosphatidate <=> CDP-diacylglycerol. CTP + Phosphatidate <=> Diphosphate + CDP-diacylglycerol (R01799, EC 2.7.7.41). Catalysed by phosphatidate cytidylyltransferase: Achl_1388.
* Dihydrolipoylprotein <=> Enzyme N6-(dihydrolipoyl)lysine. Dihydrolipoylprotein + Lipoyl-carrier protein E2 <=> Glycine cleavage system H + Enzyme N6-(dihydrolipoyl)lysine (R12432, EC 2.3.1.204). Catalysed by lipoyl-[GcvH]:protein N-lipoyltransferase: Achl_2051.
* L-Arogenate <=> L-Phenylalanine. L-Arogenate <=> L-Phenylalanine + H2O + CO2 (R00691, EC 4.2.1.51). Catalysed by prephenate dehydratase: Achl_0282, Achl_3606.
* D-Arginine <=> 5-Guanidino-2-oxopentanoate. D-Arginine + Acceptor + H2O <=> 5-Guanidino-2-oxopentanoate + Ammonia + Reduced acceptor (R11018, EC 1.4.99.6). Catalysed by D-arginine dehydrogenase: Achl_1355.
* UDP-alpha-D-galactose <=> UDP-alpha-D-galactofuranose (R00505, EC 5.4.99.9). Catalysed by UDP-galactopyranose mutase: Achl_2424.
* Hexadecanoic acid <=> Palmitoyl-CoA. ATP + Hexadecanoic acid + CoA <=> AMP + Palmitoyl-CoA + Diphosphate (R01280, EC 6.2.1.3). Catalysed by long-chain-fatty-acid---CoA ligase: Achl_1274, Achl_1548.
* D-Ribose 5-phosphate <=> 5-Phospho-alpha-D-ribose 1-diphosphate. ATP + D-Ribose 5-phosphate <=> AMP + 5-Phospho-alpha-D-ribose 1-diphosphate (R01049, EC 2.7.6.1). Catalysed by ribose-phosphate pyrophosphokinase: Achl_1288.
* D-Ribose 5-phosphate + D-Glyceraldehyde 3-phosphate + L-Glutamine <=> Pyridoxal phosphate. D-Ribose 5-phosphate + D-Glyceraldehyde 3-phosphate + L-Glutamine <=> Pyridoxal phosphate + L-Glutamate + 3 H2O + Orthophosphate (R10089, EC 4.3.3.6). Catalysed by pyridoxal 5'-phosphate synthase pdxS subunit: Achl_2040; pyridoxal 5'-phosphate synthase pdxT subunit: Achl_2035.
* 2-Oxoadipate <=> Glutaryl-CoA. 2-Oxoadipate + CoA + NAD+ <=> Glutaryl-CoA + CO2 + NADH + H+ (R01933, EC 1.2.1.-). Catalysed by dihydrolipoyl dehydrogenase: Achl_1606.
* 3-Dehydroshikimate <=> 3,4-Dihydroxybenzoate. 3-Dehydroshikimate <=> 3,4-Dihydroxybenzoate + H2O (R01627, EC 4.2.1.118). Catalysed by 3-dehydroshikimate dehydratase: Achl_3855.
* Cadaverine <=> N-Hydroxycadaverine. Cadaverine + FADH2 + Oxygen <=> N-Hydroxycadaverine + FAD + H2O (R13598, EC 1.14.13.-). Catalysed by putrescine/cadaverine/1,3-diaminopropane N-hydroxylase: Achl_0513.
* N-Hydroxycadaverine <=> N1-Hydroxy-N1-succinylcadaverine. N-Hydroxycadaverine + Succinyl-CoA <=> N1-Hydroxy-N1-succinylcadaverine + CoA (R13599, EC 2.3.1.-). Catalysed by hydroxycadaverine acyltransferase: Achl_0514.
* Malonyl-[acyl-carrier protein] + Hexadecanoyl-[acp] <=> 3-Oxostearoyl-[acp]. Hexadecanoyl-[acp] + Malonyl-[acyl-carrier protein] <=> 3-Oxostearoyl-[acp] + Acyl-carrier protein + CO2 (R07762, EC 2.3.1.179). Catalysed by 3-oxoacyl-[acyl-carrier-protein] synthase II: Achl_0347, Achl_2208, Achl_4576.
* 3-Oxostearoyl-[acp] <=> (3R)-3-Hydroxyoctadecanoyl-[acyl-carrier protein]. 3-Oxostearoyl-[acp] + NADPH + H+ <=> (3R)-3-Hydroxyoctadecanoyl-[acyl-carrier protein] + NADP+ (R07763, EC 1.1.1.100). Catalysed by 3-oxoacyl-[acyl-carrier protein] reductase: Achl_1872, Achl_1892, Achl_2758, Achl_3307, Achl_4412.
* Octanoic acid <=> [Lipoyl-carrier protein E2]-N6-octanoyl-L-lysine. ATP + Octanoic acid + Lipoyl-carrier protein E2 <=> [Lipoyl-carrier protein E2]-N6-octanoyl-L-lysine + AMP + Diphosphate (R12429, EC 6.3.1.20). Catalysed by lipoate---protein ligase: Achl_1879.
* Retinol <=> Retinal. Retinol + NAD+ <=> Retinal + NADH + H+ (R02124, EC 1.1.1.1). Catalysed by alcohol dehydrogenase, propanol-preferring: Achl_1768, Achl_2787.
* CoA <=> Acyl-carrier protein. CoA + Apo-[acyl-carrier protein] <=> Adenosine 3',5'-bisphosphate + Acyl-carrier protein (R01625, EC 2.7.8.7, 2.7.8.-). Catalysed by holo-[acyl-carrier protein] synthase: Achl_2620; 4'-phosphopantetheinyl transferase: Achl_1493, Achl_1742.
* Acetoacetyl-CoA <=> (S)-3-Hydroxybutanoyl-CoA. (S)-3-Hydroxybutanoyl-CoA + NADP+ <=> Acetoacetyl-CoA + NADPH + H+ (R01976, EC 1.1.1.157). Catalysed by 3-hydroxybutyryl-CoA dehydrogenase: Achl_3061.
* 3-Oxopropanoate <=> beta-Alanine. beta-Alanine + 2-Oxoglutarate <=> 3-Oxopropanoate + L-Glutamate (R00908, EC 2.6.1.19). Catalysed by 4-aminobutyrate aminotransferase / (S)-3-amino-2-methylpropionate transaminase / 5-aminovalerate transaminase: Achl_2798.
* Propanoyl-CoA <=> Propanoyl phosphate. Propanoyl-CoA + Orthophosphate <=> Propanoyl phosphate + CoA (R00921, EC 2.3.1.8). Catalysed by phosphate acetyltransferase: Achl_3046.
* Propanoyl-CoA <=> 2-Methylacetoacetyl-CoA. Propanoyl-CoA + Acetyl-CoA <=> CoA + 2-Methylacetoacetyl-CoA (R00927, EC 2.3.1.16). Catalysed by acetyl-CoA acyltransferase: Achl_1648.
* Propanoyl-CoA <=> Enzyme N6-(S-propyldihydrolipoyl)lysine. Propanoyl-CoA + Enzyme N6-(dihydrolipoyl)lysine <=> CoA + Enzyme N6-(S-propyldihydrolipoyl)lysine (R10998, EC 2.3.1.168). Catalysed by 2-oxoisovalerate dehydrogenase E2 component (dihydrolipoyl transacylase): Achl_1401, Achl_2903, Achl_3816.
* 2-Chloro-3-oxoadipate <=> 2,5-Dichloro-4-oxohex-2-enedioate. 2,5-Dichloro-4-oxohex-2-enedioate + 2 NADH + 2 H+ <=> 2-Chloro-3-oxoadipate + Hydrochloric acid + 2 NAD+ (R06848, EC 1.3.1.32). Catalysed by maleylacetate reductase: Achl_4565, Achl_4574, Achl_4592.
* 2,5-Dichloro-4-oxohex-2-enedioate <=> 2,5-Dichloro-carboxymethylenebut-2-en-4-olide. 2,5-Dichloro-carboxymethylenebut-2-en-4-olide + H2O <=> 2,5-Dichloro-4-oxohex-2-enedioate (R06835, EC 3.1.1.45). Catalysed by carboxymethylenebutenolidase: Achl_1016, Achl_3068.
* Fumarate <=> L-Aspartate. L-Aspartate <=> Fumarate + Ammonia (R00490, EC 4.3.1.1). Catalysed by aspartate ammonia-lyase: Achl_3758.
* L-Glutamate <=> L-Glutamine. L-Glutamine + H2O <=> L-Glutamate + Ammonia (R00256, EC 3.5.1.2, 6.3.5.5). Catalysed by glutaminase: Achl_3622; carbamoyl-phosphate synthase large subunit: Achl_1999; carbamoyl-phosphate synthase small subunit: Achl_2000; phosphoribosylformylglycinamidine synthase subunit PurQ / glutaminase: Achl_0679.
* L-Glutamate <=> D-Glutamate (R00260, EC 5.1.1.3). Catalysed by glutamate racemase: Achl_2315.
* 2-Oxoglutarate <=> L-Glutamate. 2 L-Glutamate + NADP+ <=> L-Glutamine + 2-Oxoglutarate + NADPH + H+ (R00114, EC 1.4.1.13). Catalysed by glutamate synthase (NADPH) large chain: Achl_1686; glutamate synthase (NADPH) small chain: Achl_1687.
* L-Glutamate <=> (S)-1-Pyrroline-5-carboxylate. (S)-1-Pyrroline-5-carboxylate + NAD+ + 2 H2O <=> L-Glutamate + NADH + H+ (R00707, EC 1.2.1.88). Catalysed by RHH-type transcriptional regulator, proline utilization regulon repressor / proline dehydrogenase / delta 1-pyrroline-5-carboxylate dehydrogenase: Achl_3673.
* 2-Oxoglutarate <=> L-Glutamate. L-Glutamate + NAD+ + H2O <=> 2-Oxoglutarate + Ammonia + NADH + H+ (R00243, EC 1.4.1.2). Catalysed by glutamate dehydrogenase: Achl_2430.
* Glyoxylate <=> 2-Hydroxy-3-oxopropanoate. 2 Glyoxylate <=> 2-Hydroxy-3-oxopropanoate + CO2 (R00013, EC 4.1.1.47). Catalysed by tartronate-semialdehyde synthase: Achl_3438.
* (4R)-4-Hydroxy-2-oxoglutarate <=> L-erythro-4-Hydroxyglutamate. L-erythro-4-Hydroxyglutamate + 2-Oxoglutarate <=> (4R)-4-Hydroxy-2-oxoglutarate + L-Glutamate (R05052, EC 2.6.1.1). Catalysed by aspartate aminotransferase: Achl_0460, Achl_1431, Achl_2709; aspartate aminotransferase: Achl_2832.
* L-erythro-4-Hydroxyglutamate <=> L-1-Pyrroline-3-hydroxy-5-carboxylate. L-1-Pyrroline-3-hydroxy-5-carboxylate + NAD+ + 2 H2O <=> L-erythro-4-Hydroxyglutamate + NADH + H+ (R04444, EC 1.2.1.88). Catalysed by RHH-type transcriptional regulator, proline utilization regulon repressor / proline dehydrogenase / delta 1-pyrroline-5-carboxylate dehydrogenase: Achl_3673.
* L-erythro-4-Hydroxyglutamate <=> L-1-Pyrroline-3-hydroxy-5-carboxylate. L-1-Pyrroline-3-hydroxy-5-carboxylate + NADP+ + 2 H2O <=> L-erythro-4-Hydroxyglutamate + NADPH + H+ (R04445, EC 1.2.1.88). Catalysed by RHH-type transcriptional regulator, proline utilization regulon repressor / proline dehydrogenase / delta 1-pyrroline-5-carboxylate dehydrogenase: Achl_3673.
* L-erythro-4-Hydroxyglutamate <=> L-4-Hydroxyglutamate semialdehyde. L-erythro-4-Hydroxyglutamate + NADH + H+ <=> L-4-Hydroxyglutamate semialdehyde + NAD+ + H2O (R05051, EC 1.2.1.88). Catalysed by RHH-type transcriptional regulator, proline utilization regulon repressor / proline dehydrogenase / delta 1-pyrroline-5-carboxylate dehydrogenase: Achl_3673.
* Glyoxylate <=> Glycolate. Glycolate + Acceptor <=> Glyoxylate + Reduced acceptor (R00476, EC 1.1.99.14). Catalysed by glycolate dehydrogenase FAD-linked subunit: Achl_0865, Achl_1052, Achl_1780.
* Pyridoxine <=> Pyridoxine phosphate. ATP + Pyridoxine <=> ADP + Pyridoxine phosphate (R01909, EC 2.7.1.35). Catalysed by pyridoxine kinase: Achl_0721.
* Hydroxypyruvate <=> 2-Hydroxy-3-oxopropanoate (R01394, EC 5.3.1.22). Catalysed by hydroxypyruvate isomerase: Achl_3436.
* Glycine <=> L-2-Amino-3-oxobutanoic acid. Acetyl-CoA + Glycine <=> CoA + L-2-Amino-3-oxobutanoic acid (R00371, EC 2.3.1.29). Catalysed by glycine C-acetyltransferase: Achl_1354.
* Glycine <=> L-Threonine. L-Threonine <=> Glycine + Acetaldehyde (R00751, EC 4.1.2.48). Catalysed by threonine aldolase: Achl_1651.
* L-Threonine <=> L-2-Amino-3-oxobutanoic acid. L-Threonine + NAD+ <=> L-2-Amino-3-oxobutanoic acid + NADH + H+ (R01465, EC 1.1.1.103). Catalysed by threonine 3-dehydrogenase: Achl_1353, Achl_1737.
* Pyruvate <=> (S)-Lactate. (S)-Lactate + 2 Ferricytochrome c <=> Pyruvate + 2 Ferrocytochrome c + 2 H+ (R00196, EC 1.1.2.3). Catalysed by L-lactate dehydrogenase (cytochrome): Achl_3141.
* Acetate <=> Acetyl adenylate. ATP + Acetate <=> Diphosphate + Acetyl adenylate (R00316, EC 6.2.1.1). Catalysed by acetyl-CoA synthetase: Achl_3168.
* Acetyl adenylate <=> Acetyl-CoA. Acetyl adenylate + CoA <=> AMP + Acetyl-CoA (R00236, EC 6.2.1.1). Catalysed by acetyl-CoA synthetase: Achl_3168.
* Acetaldehyde <=> Acetate. Acetaldehyde + NAD+ + H2O <=> Acetate + NADH + H+ (R00710, EC 1.2.1.3). Catalysed by aldehyde dehydrogenase (NAD+): Achl_3333.
* Acetaldehyde <=> Acetate. Acetaldehyde + NADP+ + H2O <=> Acetate + NADPH + H+ (R00711, EC 1.2.1.-). Catalysed by aldehyde dehydrogenase: Achl_2788.
* Acetyl phosphate <=> Acetate. Acetyl phosphate + H2O <=> Acetate + Orthophosphate (R00317, EC 3.6.1.7). Catalysed by acylphosphatase: Achl_0999.
* Pyruvate <=> Acetyl-CoA. Pyruvate + CoA + NAD+ <=> Acetyl-CoA + CO2 + NADH + H+ (R00209, EC 1.2.1.104). Catalysed by pyruvate dehydrogenase E1 component: Achl_2203, Achl_3195; dihydrolipoyl dehydrogenase: Achl_1606; pyruvate dehydrogenase E2 component (dihydrolipoyllysine-residue acetyltransferase): Achl_1605.
* L-Cysteate <=> 3-Sulfopyruvate. L-Cysteate + 2-Oxoglutarate <=> 3-Sulfopyruvate + L-Glutamate (R02433, EC 2.6.1.1). Catalysed by aspartate aminotransferase: Achl_0460, Achl_1431, Achl_2709; aspartate aminotransferase: Achl_2832.
* D-Alanine <=> D-Alanyl-D-alanine. ATP + 2 D-Alanine <=> ADP + Orthophosphate + D-Alanyl-D-alanine (R01150, EC 6.3.2.4). Catalysed by D-alanine-D-alanine ligase: Achl_2251.
* Pyruvate <=> Mercaptopyruvate. Mercaptopyruvate + Thioredoxin <=> Hydrogen sulfide + Pyruvate + Thioredoxin disulfide (R03105, EC 2.8.1.2). Catalysed by thiosulfate/3-mercaptopyruvate sulfurtransferase: Achl_1659, Achl_2370.
* Pyruvate <=> Acetate. Pyruvate + Ubiquinone + H2O <=> Acetate + Ubiquinol + CO2 (R03145, EC 1.2.5.1). Catalysed by pyruvate dehydrogenase (quinone): Achl_0720.
* 3-Sulfinylpyruvate <=> 3-Sulfino-L-alanine. 3-Sulfino-L-alanine + 2-Oxoglutarate <=> 3-Sulfinylpyruvate + L-Glutamate (R02619, EC 2.6.1.1). Catalysed by aspartate aminotransferase: Achl_0460, Achl_1431, Achl_2709; aspartate aminotransferase: Achl_2832.
* L-Cysteine + [Enzyme]-cysteine <=> [Enzyme]-S-sulfanylcysteine. [Enzyme]-cysteine + L-Cysteine <=> [Enzyme]-S-sulfanylcysteine + L-Alanine (R07460, EC 2.8.1.7). Catalysed by cysteine desulfurase: Achl_2294, Achl_2457.
* Mercaptopyruvate <=> L-Cysteine. L-Cysteine + 2-Oxoglutarate <=> Mercaptopyruvate + Glutamate (R00896, EC 2.6.1.1). Catalysed by aspartate aminotransferase: Achl_0460, Achl_1431, Achl_2709; aspartate aminotransferase: Achl_2832.
* Phosphoenolpyruvate <=> Pyruvate. Nucleoside triphosphate + Pyruvate <=> NDP + Phosphoenolpyruvate (R02320, EC 2.7.1.40). Catalysed by pyruvate kinase: Achl_1688.
* Oxaloacetate <=> L-Aspartate. L-Aspartate + H2O + Oxygen <=> Oxaloacetate + Ammonia + Hydrogen peroxide (R00357, EC 1.4.3.16). Catalysed by L-aspartate oxidase: Achl_2296.
* Glyoxylate <=> Glycolate. Glycolate + NAD+ <=> Glyoxylate + NADH + H+ (R00717, EC 1.1.1.26). Catalysed by glyoxylate reductase: Achl_0089, Achl_0193.
* 2-Oxoglutarate <=> Succinyl-CoA. 2-Oxoglutarate + CoA + NAD+ <=> Succinyl-CoA + CO2 + NADH + H+ (R08549, EC 1.2.1.105). Catalysed by dihydrolipoyl dehydrogenase: Achl_1606; multifunctional 2-oxoglutarate metabolism enzyme: Achl_2379.
* D-Glutamate <=> D-Glutamine. D-Glutamine + H2O <=> D-Glutamate + Ammonia (R01579, EC 3.5.1.2). Catalysed by glutaminase: Achl_3622; phosphoribosylformylglycinamidine synthase subunit PurQ / glutaminase: Achl_0679.

Name of this pathway: Metabolic pathways - Pseudarthrobacter chlorophenolicus
KEGG pathway ach01100
